# Pentose phosphate pathway - Methanobacterium formicicum DSM1535
KEGG pathway mfi00030
Organism: Methanobacterium formicicum DSM1535 (Prokaryotes > Archaea > Methanobacteriota > Methanobacterium)
Derived from the reference map by orthology, which does not show that the pathway is active here.
Only part of this genome's gene assignments is listed here.
Class: Metabolism > Carbohydrate metabolism

Pentose phosphate pathway, archaea, fructose-6P => ribose-5P (module M00580, complete in this genome):
(1) D-Fructose 6-phosphate <=> D-arabino-Hex-3-ulose 6-phosphate. D-arabino-Hex-3-ulose 6-phosphate <=> D-Fructose 6-phosphate (R05339, EC 5.3.1.27). Catalysed by 6-phospho-3-hexuloisomerase: DSM1535_0575, DSM1535_1482.
(2) D-arabino-Hex-3-ulose 6-phosphate <=> D-Ribulose 5-phosphate. D-Ribulose 5-phosphate + Formaldehyde <=> D-arabino-Hex-3-ulose 6-phosphate (R05338, EC 4.1.2.43). Catalysed by 3-hexulose-6-phosphate synthase: DSM1535_0057; bifunctional enzyme Fae/Hps: fae-hps (DSM1535_1378).
(3) D-Ribulose 5-phosphate <=> D-Ribose 5-phosphate. D-Ribose 5-phosphate <=> D-Ribulose 5-phosphate (R01056, EC 5.3.1.6). Catalysed by ribose 5-phosphate isomerase A: rpiA (DSM1535_1723).

Further reactions:
D-Fructose 1,6-bisphosphate <=> D-Glyceraldehyde 3-phosphate. D-Fructose 1,6-bisphosphate <=> Glycerone phosphate + D-Glyceraldehyde 3-phosphate (R01068, EC 4.1.2.13). Catalysed by fructose 1,6-bisphosphate aldolase/phosphatase: DSM1535_0611; fructose-bisphosphate aldolase / 2-amino-3,7-dideoxy-D-threo-hept-6-ulosonate synthase: DSM1535_1956.
D-Ribose 5-phosphate <=> 5-Phospho-alpha-D-ribose 1-diphosphate. ATP + D-Ribose 5-phosphate <=> AMP + 5-Phospho-alpha-D-ribose 1-diphosphate (R01049, EC 2.7.6.1). Catalysed by ribose-phosphate pyrophosphokinase: prs (DSM1535_2402).
D-Fructose 1,6-bisphosphate => D-Fructose 6-phosphate. D-Fructose 1,6-bisphosphate + H2O <=> D-Fructose 6-phosphate + Orthophosphate (R00762, EC 3.1.3.11). Catalysed by fructose 1,6-bisphosphate aldolase/phosphatase: DSM1535_0611.
alpha-D-Ribose 1-phosphate <=> D-Ribose 5-phosphate (R01057, EC 5.4.2.2). Catalysed by phosphomannomutase / phosphoglucomutase: glmM3 (DSM1535_1549).
2-Deoxy-D-ribose 5-phosphate <=> D-Glyceraldehyde 3-phosphate. 2-Deoxy-D-ribose 5-phosphate <=> D-Glyceraldehyde 3-phosphate + Acetaldehyde (R01066, EC 4.1.2.4). Catalysed by deoxyribose-phosphate aldolase: deoC (DSM1535_2178).

Modules complete in this genome:
PRPP biosynthesis, ribose-5P => PRPP (M00005)
Pentose phosphate pathway, archaea, fructose-6P => ribose-5P (M00580)
